One subsystem of 4359 (SBRG/Pseudomonas_putida_GEMs), a genome-scale metabolic model of an organism or community that the file does not name: 10 reactions and 14 genes.
The model file names no subsystems; reactions are grouped by the subsystem or pathway that their identifiers have in BiGG, VMH, KEGG or MetaCyc, so a group may be only a fragment of its pathway.

reaction | equation | compartment | EC | gene rule | PMID
glucose 6 phosphate dehydrogenase | D-Glucose 6-phosphate + NADP+ -> 6-phospho-D-glucono-1,5-lactone + H+ + NADPH | cytosol | 1.1.1.49 | 12633_01043 or 12633_03644 or 12633_05465 | -
6 phosphogluconolactonase | 6-phospho-D-glucono-1,5-lactone + H2O -> 6-Phospho-D-gluconate + H+ | cytosol | 3.1.1.31 | 12633_01044 | -
6 phosphogluconate dehydratase | 6-Phospho-D-gluconate -> 2-Dehydro-3-deoxy-D-gluconate 6-phosphate + H2O | cytosol | 4.2.1.12 | 12633_01032 or 12633_00974 or 12633_01325 | -
2 dehydro 3 deoxy phosphogluconate aldolase | 2-Dehydro-3-deoxy-D-gluconate 6-phosphate -> Glyceraldehyde 3-phosphate + Pyruvate | cytosol | 4.1.2.14 | PP_1024 | -
transaldolase | Glyceraldehyde 3-phosphate + Sedoheptulose 7-phosphate <-> D-Erythrose 4-phosphate + D-Fructose 6-phosphate | cytosol | 2.2.1.2 | 12633_01674 | -
transketolase | D-Erythrose 4-phosphate + D-Xylulose 5-phosphate <-> D-Fructose 6-phosphate + Glyceraldehyde 3-phosphate | cytosol | 2.2.1.1 | PP_4965 | -
transketolase | Alpha-D-Ribose 5-phosphate + D-Xylulose 5-phosphate <-> Glyceraldehyde 3-phosphate + Sedoheptulose 7-phosphate | cytosol | 2.2.1.1 | PP_4965 | -
phosphogluconate dehydrogenase | 6-Phospho-D-gluconate + NADP+ -> CO2 + NADPH + D-Ribulose 5-phosphate | cytosol | 1.1.1.44 | PP_4043 | -
ribulose 5 phosphate 3 epimerase | D-Ribulose 5-phosphate <-> D-Xylulose 5-phosphate | cytosol | 5.1.3.1 | PP_0415 | -
ribose 5 phosphate isomerase | Alpha-D-Ribose 5-phosphate <-> D-Ribulose 5-phosphate | cytosol | 5.3.1.6 | PP_5150 or 12633_05269 | -

Subsystem: Pentose phosphate pathway